Lactobacillus plantarum strain CIF17A5 (Tjmoutinho/Lactobacillus): Inositol phosphate metabolism
Organism: Lactiplantibacillus plantarum
3 reactions and 2 genes.
The model file names no subsystems; reactions are grouped by the subsystem or pathway that their identifiers have in BiGG, VMH, KEGG or MetaCyc, so a group may be only a fragment of its pathway.

1. 1D-myo-Inositol 1-phosphate phosphohydrolase (rxn00881_c), EC 3.1.3.25
   H2O + Inositol 1-phosphate -> Phosphate + L-Inositol  (cytosol)
   Genes: 1590_._343_._peg_._1629

2. ATP:1D-myo-inositol-1,3,4,6-tetrakisphosphate 5-phosphotransferase (rxn02489_c), EC 2.7.1.140
   ATP + Inositol 1,3,4,6-tetrakisphosphate <-> ADP + Inositol 1,3,4,5,6-pentakisphosphate  (cytosol)
   Genes: 1590_._343_._peg_._2000

3. 1D-myo-Inositol 4-phosphate phosphohydrolase (rxn00882_c), EC 3.1.3.25
   H2O + Inositol 4-phosphate -> Phosphate + L-Inositol  (cytosol)
   Genes: 1590_._343_._peg_._1629